matlab_r5 (LabFisUFV/lista-GEM): Purine metabolism
Organism: an organism or community that the file does not name
85 reactions and 50 genes.
The model file names no subsystems; reactions are grouped by the subsystem or pathway that their identifiers have in BiGG, VMH, KEGG or MetaCyc, so a group may be only a fragment of its pathway.

- adenine + H+ + H2O => ammonium + hypoxanthine in the cytoplasm. adenine deaminase (EC 3.5.4.2), encoded by ODQ72016.1. Included by getModelFromHomology
- hypoxanthine + PRPP => diphosphate + IMP in the cytoplasm. hypoxanthine phosphoribosyltransferase (Hypoxanthine) (EC 2.4.2.8), encoded by ODQ70741.1. Included by getModelFromHomology
- GTP + IMP + L-aspartate => adenylo-succinate + GDP + 2 H+ + phosphate in the cytoplasm. adenylosuccinate synthase (EC 6.3.4.4), encoded by ODQ70172.1. Included by getModelFromHomology
- adenylo-succinate <=> AMP + fumarate in the cytoplasm. adenylosuccinate lyase (EC 4.3.2.2), encoded by ODQ75753.1. Included by getModelFromHomology
- H2O + IMP + NAD => H+ + NADH + xanthosine-5-phosphate in the cytoplasm. IMP dehydrogenase (EC 1.1.1.205), encoded by ODQ70520.1. Included by getModelFromHomology
- ATP + H2O + L-glutamine + xanthosine-5-phosphate => AMP + diphosphate + GMP + 2 H+ + L-glutamate in the cytoplasm. GMP synthase (EC 6.3.5.2), encoded by ODQ70554.1. Included by getModelFromHomology
- ATP + GMP => ADP + GDP in the cytoplasm. guanylate kinase (EC 2.7.4.8), encoded by ODQ74818.1. Included by getModelFromHomology
- dATP + GMP <=> dADP + GDP in the cytoplasm. guanylate kinase (GMP:dATP) (EC 2.7.4.8), encoded by ODQ74818.1. Included by getModelFromHomology
- ATP + dADP => ADP + dATP in the cytoplasm. nucleoside diphosphate kinase (EC 2.7.4.6), encoded by RHTO_03292. Identified by MENECO to produce biomass components
- phosphoribosyl-formamido-carboxamide <=> H2O + IMP in the cytoplasm. inosine monophosphate cyclohydrolase (EC 2.1.2.3, 3.5.4.10), encoded by ODQ73503.1. Included by getModelFromHomology
- inosine + phosphate <=> alpha-D-ribose 1-phosphate(2-) + hypoxanthine in the cytoplasm. inosine phosphorylase (EC 2.4.2.1), encoded by ODQ76334.1. Included by getModelFromHomology
- alpha-D-ribose 1-phosphate(2-) <=> ribose-5-phosphate in the cytoplasm. phosphopentomutase (EC 5.4.2.2, 5.4.2.7), encoded by ODQ73134.1 or ODQ72706.1. Included by getModelFromHomology
- ATP + ribose-5-phosphate => AMP + H+ + PRPP in the cytoplasm. phosphoribosylpyrophosphate synthetase (EC 2.7.6.1), encoded by ODQ70135.1 or ODQ71930.1 or ODQ76129.1 or ODQ71930.1 or ODQ76129.1. Included by getModelFromHomology
- adenine + PRPP => AMP + diphosphate in the cytoplasm. adenine phosphoribosyltransferase (EC 2.4.2.7), encoded by ODQ72618.1. Included by getModelFromHomology
- guanine + PRPP => diphosphate + GMP in the cytoplasm. guanine phosphoribosyltransferase (EC 2.4.2.8), encoded by ODQ70741.1. Included by getModelFromHomology
- H2O + L-glutamine + PRPP => 5-phosphoribosylamine + diphosphate + L-glutamate in the cytoplasm. phosphoribosylpyrophosphate amidotransferase (EC 2.4.2.14), encoded by ODQ73568.1. Included by getModelFromHomology
- 5-phosphoribosylamine + ATP + L-glycine => 5-phospho-ribosyl-glycineamide + ADP + H+ + phosphate in the cytoplasm. phosphoribosylglycinamidine synthetase (EC 6.3.3.1, 6.3.4.13), encoded by ODQ72589.1. Included by getModelFromHomology
- 5-phospho-ribosyl-glycineamide + ATP + formate => 5'-phosphoribosyl-N-formylglycineamide + ADP + phosphate in the cytoplasm. glycinamide ribonucleotide transformylase (EC 2.1.2.-), encoded by ODQ71656.1. Included by getModelFromHomology
- 5'-phosphoribosyl-N-formylglycineamide + ATP + H2O + L-glutamine => 5'-phosphoribosyl-N-formylglycineamidine + ADP + H+ + L-glutamate + phosphate in the cytoplasm. 5'-phosphoribosylformyl glycinamidine synthetase (EC 6.3.5.3), encoded by ODQ72548.1. Included by getModelFromHomology
- 5'-phosphoribosyl-N-formylglycineamidine + ATP => 5'-phosphoribosyl-5-aminoimidazole + ADP + 2 H+ + phosphate in the cytoplasm. phopshoribosylaminoimidazole synthetase (EC 6.3.3.1, 6.3.4.13), encoded by ODQ72589.1. Included by getModelFromHomology
- 5'-phosphoribosyl-5-aminoimidazole + ATP + CO2 + H2O => ADP + H+ + phosphate + phosphoribosyl-carboxy-aminoimidazole in the cytoplasm. phosphoribosylaminoimidazole-carboxylase (EC 4.1.1.21), encoded by ODQ71656.1. Included by getModelFromHomology
- ATP + L-aspartate + phosphoribosyl-carboxy-aminoimidazole => 5'-phosphoribosyl-4-(N-succinocarboxamide)-5-aminoimidazole + ADP + H+ + phosphate in the cytoplasm. phosphoribosyl amino imidazolesuccinocarbozamide synthetase (EC 6.3.2.6), encoded by ODQ74799.1. Included by getModelFromHomology
- 5'-phosphoribosyl-4-(N-succinocarboxamide)-5-aminoimidazole => AICAR + fumarate in the cytoplasm. adenylosuccinate lyase (AICAR) (EC 4.3.2.2), encoded by ODQ75753.1. Included by getModelFromHomology
- 10-formyl-THF + AICAR <=> phosphoribosyl-formamido-carboxamide + THF in the cytoplasm. phosphoribosylaminoimidazolecarboxamide formyltransferase (EC 2.1.2.3, 3.5.4.10), encoded by ODQ73503.1. Included by getModelFromHomology
- 10-formyl-THF + 5-phospho-ribosyl-glycineamide => 5'-phosphoribosyl-N-formylglycineamide + H+ + THF in the cytoplasm. glycinamide ribotide transformylase (EC 2.1.2.2), encoded by ODQ73668.1. Identified from homology to Yarrowia lipolytica
- guanosine + phosphate <=> alpha-D-ribose 1-phosphate(2-) + guanine in the cytoplasm. guanosine phosphorylase (EC 2.4.2.1), encoded by ODQ76334.1. Included by getModelFromHomology
- guanine + H+ + H2O => 9H-xanthine + ammonium in the cytoplasm. guanine deaminase (EC 3.5.4.3), encoded by ODQ72734.1. Included by getModelFromHomology
- 9H-xanthine + H2O + NAD => urate + H+ + NADH in the cytoplasm. xanthine dehydrogenase (EC 1.17.1.4), encoded by ODQ73508.1. Included by getModelFromHomology
- urate + H2O + oxygen => 5-hydroxyisourate + hydrogen peroxide in the cytoplasm. urate oxidase (EC 1.7.3.3), encoded by ODQ72075.1. Included by getModelFromHomology
- 5-hydroxyisourate + H2O => OHCU in the cytoplasm. hydroxyisourate hydrolase (EC 3.5.2.17), encoded by ODQ76710.1. Included by getModelFromHomology
- OHCU <=> allantoin + CO2 in the cytoplasm. OHCU decarboxylase (EC 4.1.1.97), encoded by ODQ75583.1. Included by getModelFromHomology
- allantoin + H2O <=> allantoate + H+ in the cytoplasm. allantoinase, reaction (EC 3.5.2.5), encoded by ODQ72534.1. Included by getModelFromHomology
- allantoate + H2O <=> urea + ureidoglycolic acid in the cytoplasm. allantoate amidinohydrolase (EC 3.5.3.4), encoded by ODQ71638.1 or ODQ72676.1. Included by getModelFromHomology
- 2 H+ + H2O + ureidoglycolic acid => 2 ammonium + CO2 + glyoxylate in the cytoplasm. ureidoglycolate hydrolase (EC 4.3.2.3), encoded by ODQ71638.1 or ODQ72676.1. Included by getModelFromHomology
- adenosine + H+ + H2O => ammonium + inosine in the cytoplasm. adenosine deaminase (EC 3.5.4.2), encoded by ODQ72016.1. Included by getModelFromHomology
- adenosine + ATP => ADP + AMP + H+ in the cytoplasm. adenosine kinase (EC 2.7.1.20), encoded by ODQ69247.1. Included by getModelFromHomology
- AMP + H+ + H2O => ammonium + IMP in the cytoplasm. adenosine monophosphate deaminase (EC 3.5.4.6), encoded by ODQ76237.1. Included by getModelFromHomology
- ATP => 3',5'-cyclic AMP + diphosphate in the cytoplasm. adenylate cyclase (EC 4.6.1.1), encoded by ODQ69213.1. Included by getModelFromHomology
- 3',5'-cyclic AMP + H2O => AMP + H+ in the cytoplasm. 3',5'-cyclic-nucleotide phosphodiesterase (EC 3.1.4.17, 3.1.4.53), encoded by ODQ76722.1. Identified from homology to Yarrowia lipolytica
- AMP + ATP => 2 ADP in the cytoplasm. adenylate kinase (EC 2.7.4.3), encoded by ODQ72719.1 or ODQ74535.1. Included by getModelFromHomology
- AMP + ATP => 2 ADP in the mitochondrion. adenylate kinase (EC 2.7.4.10), encoded by ODQ72719.1 or ODQ74535.1. Included by getModelFromHomology
- AMP + GTP <=> ADP + GDP in the mitochondrion. adenylate kinase (GTP) (EC 2.7.4.10), encoded by ODQ72719.1 or ODQ74535.1. Included by getModelFromHomology
- ATP [cytoplasm] + H2O [cytoplasm] => ADP [cytoplasm] + H+ [extracellular] + phosphate [cytoplasm]. ATPase, cytosolic (EC 3.6.1.5, 3.6.3.6), encoded by ODQ71294.1. Included by getModelFromHomology
- 2'-deoxyadenosine + H+ + H2O => 2'-deoxyinosine + ammonium in the cytoplasm. deoxyadenosine deaminase (EC 3.5.4.2), encoded by ODQ72016.1. Included by getModelFromHomology
- ATP + dGMP <=> ADP + dGDP in the cytoplasm. deoxyguanylate kinase (dGMP:ATP) (EC 2.7.4.8), encoded by ODQ74818.1. Included by getModelFromHomology
- ATP + dGDP => ADP + dGTP in the cytoplasm. nucleoside diphosphate kinase (EC 2.7.4.6), encoded by RHTO_03292. Identified by MENECO to produce biomass components
- ADP + H2O => AMP + H+ + phosphate in the cytoplasm. nucleoside diphosphatase (EC 3.6.1.5), encoded by ODQ71294.1. Included by getModelFromHomology
- GDP + H2O => GMP + H+ + phosphate in the cytoplasm. nucleoside diphosphatase (EC 3.6.1.5), encoded by ODQ71294.1. Included by getModelFromHomology
- H2O + UDP => H+ + phosphate + UMP in the cytoplasm. nucleoside diphosphatase (EC 3.6.1.5), encoded by ODQ71294.1. Included by getModelFromHomology
- GTP + H2O => GDP + H+ + phosphate in the cytoplasm. nucleoside triphosphatase (EC 3.6.1.5), encoded by ODQ71294.1 or ODQ76171.1 or ODQ69319.1 or ODQ71314.1 or ODQ74182.1 or ODQ69319.1 or ODQ71314.1 or ODQ74182.1 or ODQ69319.1 or ODQ71314.1 or ODQ74182.1. Included by getModelFromHomology
- D-glucose 6-phosphate <=> D-glucose 1-phosphate in the cytoplasm. phosphoglucomutase (EC 5.4.2.2), encoded by ODQ72706.1. Included by getModelFromHomology
- guanosine + phosphate <=> alpha-D-ribose 1-phosphate(2-) + guanine in the mitochondrion. guanosine phosphorylase (EC 2.4.2.1), encoded by ODQ76334.1. Included by getModelFromHomology
- ADP + H+ + phosphoenolpyruvate => ATP + pyruvate in the cytoplasm. pyruvate kinase (EC 2.7.1.40), encoded by ODQ76269.1. Included by getModelFromHomology
- ADP + TRX1 => dADP + H2O + TRX1 disulphide in the cytoplasm. ribonucleotide reductase (EC 1.17.4.1), encoded by ODQ74377.1 or ODQ74377.1 or ODQ70734.1. Included by getModelFromHomology
- ADP + TRX1 => dADP + H2O + TRX1 disulphide in the nucleus. ribonucleotide reductase (EC 1.17.4.1), encoded by ODQ74377.1 or ODQ74377.1 or ODQ70734.1. Included by getModelFromHomology
- CDP + TRX1 => dCDP + H2O + TRX1 disulphide in the nucleus. ribonucleotide reductase (EC 1.17.4.1), encoded by ODQ74377.1 or ODQ74377.1 or ODQ70734.1. Included by getModelFromHomology
- GDP + TRX1 => dGDP + H2O + TRX1 disulphide in the cytoplasm. ribonucleotide reductase (EC 1.17.4.1), encoded by ODQ74377.1 or ODQ74377.1 or ODQ70734.1. Included by getModelFromHomology
- GDP + TRX1 => dGDP + H2O + TRX1 disulphide in the nucleus. ribonucleotide reductase (EC 1.17.4.1), encoded by ODQ74377.1 or ODQ74377.1 or ODQ70734.1. Included by getModelFromHomology
- ATP + H+ + sulphate => 5'-adenylyl sulfate + diphosphate in the cytoplasm. sulfate adenylyltransferase (EC 2.7.7.4), encoded by ODQ75936.1 or ODQ75937.1. Included by getModelFromHomology
- 5'-adenylyl sulfate + ATP => 3'-phospho-5'-adenylyl sulfate + ADP + H+ in the cytoplasm. adenylyl-sulfate kinase (EC 2.7.1.25), encoded by ODQ75936.1 or ODQ75937.1. Included by getModelFromHomology
- H2O + ADP-ribose => AMP + 2 H+ + ribose-5-phosphate in the cytoplasm. ADP-ribose ribophosphohydrolase (EC 3.6.1.13), encoded by ODQ74360.1. Included by getModelFromHomology
- GTP + H2O => diphosphate + GMP + H+ in the cytoplasm. GTP diphosphohydrolase (diphosphate-forming); (EC 3.6.1.19), encoded by ODQ71636.1. Included by getModelFromHomology
- GTP + H2O => 3',5'-cyclic GMP + diphosphate + H+ in the cytoplasm. GTP diphosphate-lyase (cyclizing; 3',5'-cyclic-GMP-forming) (EC 4.6.1.1), encoded by ODQ69213.1. Included by getModelFromHomology
- 3',5'-cyclic GMP + H2O => GMP + H+ in the cytoplasm. 3',5'-cyclic-nucleotide phosphodiesterase (EC 3.1.4.53), encoded by ODQ76722.1. Identified from homology to Yarrowia lipolytica
- H2O + 3',5'-cyclic dAMP => dAMP + H+ in the cytoplasm. 3',5'-cyclic-nucleotide phosphodiesterase (EC 3.1.4.53), encoded by ODQ76722.1. Identified from homology to Yarrowia lipolytica
- H2O + 3',5'-cyclic IMP => H+ + IMP in the cytoplasm. 3',5'-cyclic-nucleotide phosphodiesterase (EC 3.1.4.53), encoded by ODQ76722.1. Identified from homology to Yarrowia lipolytica
- H2O + 3',5'-cyclic CMP => CMP + H+ in the cytoplasm. 3',5'-cyclic-nucleotide phosphodiesterase (EC 3.1.4.53), encoded by ODQ76722.1. Identified from homology to Yarrowia lipolytica
- ADP + ATP + H+ => P(1),P(4)-bis(5'-adenosyl) tetraphosphate + phosphate in the cytoplasm. ATP adenylyltransferase (EC 2.7.7.5, 2.7.7.53), encoded by ODQ75002.1. Identified from homology to Yarrowia lipolytica
- H2O + P(1),P(4)-bis(5'-adenosyl) tetraphosphate <=> 2 ADP + 2 H+ in the cytoplasm. Ap4A hydrolase (EC 3.6.1.29), encoded by ODQ70819.1. Included by getModelFromHomology
- ATP + dTDP => ADP + dTTP in the cytoplasm. nucleoside diphosphate kinase (EC 2.7.4.6), encoded by RHTO_03292. Identified by MENECO to produce biomass components
- ATP + GDP => ADP + GTP in the cytoplasm. nucleoside diphosphate kinase (EC 2.7.4.6), encoded by RHTO_03292. Identified by MENECO to produce biomass components
- ATP + dIDP <=> ADP + dITP in the cytoplasm. nucleoside diphosphate kinase (EC 2.7.4.6), encoded by RHTO_03292. Identified by MENECO to produce biomass components
- dITP + H2O => 2'-deoxyinosine-5-phosphate + diphosphate + H+ in the cytoplasm. 2'-Deoxyinosine-5'-triphosphate pyrophosphohydrolase (EC 3.6.1.19), encoded by ODQ71636.1. Included by getModelFromHomology
- ATP + dUDP <=> ADP + dUTP in the cytoplasm. nucleoside diphosphate kinase (EC 2.7.4.6), encoded by RHTO_03292. Identified by MENECO to produce biomass components
- ATP + UDP => ADP + UTP in the cytoplasm. nucleoside-diphosphate kinase (ATP:UDP) (EC 2.7.4.6), encoded by RHTO_03292. Identified by MENECO to produce biomass components
- H2O + UTP => H+ + phosphate + UDP in the cytoplasm. nucleoside triphosphatase (EC 3.6.1.5), encoded by ODQ71294.1. Included by getModelFromHomology
- CDP + H2O => CMP + H+ + phosphate in the cytoplasm. nucleoside diphosphatase (EC 3.6.1.5), encoded by ODQ71294.1. Included by getModelFromHomology
- H2O + IDP => H+ + IMP + phosphate in the cytoplasm. nucleoside diphosphatase (EC 3.6.1.5), encoded by ODQ71294.1. Included by getModelFromHomology
- CTP + H2O => CDP + H+ + phosphate in the cytoplasm. nucleoside triphosphatase (EC 3.6.1.5), encoded by ODQ71294.1. Included by getModelFromHomology
- CDP + TRX1 => dCDP + H2O + TRX1 disulphide in the cytoplasm. ribonucleotide reductase (EC 1.17.4.1), encoded by ODQ74377.1 or ODQ74377.1 or ODQ70734.1. Included by getModelFromHomology
- ATP + dCDP => ADP + dCTP in the cytoplasm. nucleoside diphosphate kinase (EC 2.7.4.6), encoded by RHTO_03292. Identified by MENECO to produce biomass components
- ATP + CDP => ADP + CTP in the cytoplasm. nucleoside diphosphate kinase (EC 2.7.4.6), encoded by RHTO_03292. Identified by MENECO to produce biomass components
- H2O + ITP => H+ + IDP + phosphate in the cytoplasm. nucleoside triphosphatase (EC 3.6.1.5), encoded by ODQ71294.1. Included by getModelFromHomology
- ATP + IDP => ADP + ITP in the cytoplasm. nucleoside diphosphate kinase (EC 2.7.4.6), encoded by RHTO_03292. Identified by MENECO to produce biomass components
- H2O + ITP => diphosphate + H+ + IMP in the cytoplasm. Inosine 5'-triphosphate pyrophosphohydrolase (EC 3.6.1.19), encoded by ODQ71636.1. Included by getModelFromHomology

Genes: ODQ72548.1, ODQ72016.1, ODQ72618.1, ODQ69247.1, ODQ76237.1, ODQ69213.1, ODQ72719.1, ODQ74535.1, ODQ75753.1, ODQ70172.1, ODQ75936.1, ODQ75937.1, ODQ71638.1, ODQ72676.1, ODQ72534.1, ODQ70819.1, ODQ71294.1, ODQ74818.1, ODQ70554.1, ODQ72734.1, ODQ70741.1, ODQ70520.1, ODQ73503.1, ODQ76171.1, ODQ69319.1, ODQ71314.1, ODQ74182.1, ODQ72589.1, ODQ72706.1, ODQ73134.1, ODQ74799.1, ODQ71656.1, ODQ73568.1, ODQ70135.1, ODQ71930.1, ODQ76129.1, ODQ76334.1, ODQ76269.1, ODQ74377.1, ODQ70734.1, ODQ74360.1, ODQ73508.1, ODQ72075.1, ODQ71636.1, ODQ76722.1, ODQ75002.1, ODQ73668.1, ODQ76710.1, ODQ75583.1, RHTO_03292